Biosynthesis of cofactors - Cetobacterium somerae
KEGG pathway csom01240
Organism: Cetobacterium somerae (Prokaryotes > Bacteria > Fusobacteriota > Cetobacterium)
The steps and any description are KEGG's general ones. This genome's genes are matched to them by orthology.
Class: Pathway map

[Cobalamin biosynthesis, anaerobic, uroporphyrinogen III => sirohydrochlorin => cobyrinate a,c-diamide (module M00924, complete in this genome)]
(1) Uroporphyrinogen III => Precorrin 2. 2 S-Adenosyl-L-methionine + Uroporphyrinogen III <=> 2 S-Adenosyl-L-homocysteine + Precorrin 2 (R03194, EC 2.1.1.107). Catalysed by uroporphyrinogen III methyltransferase / synthase: cobA (MKD34_02145).
(2) Precorrin 2 => Sirohydrochlorin. Precorrin 2 + NAD+ <=> Sirohydrochlorin + NADH + H+ (R03947, EC 1.3.1.76). Catalysed by precorrin-2 dehydrogenase: MKD34_02160.
(3) Sirohydrochlorin => Cobalt-sirohydrochlorin. Sirohydrochlorin + Cobalt ion <=> Cobalt-sirohydrochlorin + 2 H+ (R05807, EC 4.99.1.3). Catalysed by sirohydrochlorin cobaltochelatase: MKD34_00075, MKD34_13800.
(4) Cobalt-sirohydrochlorin => Cobalt-factor III. Cobalt-sirohydrochlorin + S-Adenosyl-L-methionine <=> Cobalt-factor III + S-Adenosyl-L-homocysteine (R05808, EC 2.1.1.151). Catalysed by precorrin-2/cobalt-factor-2 C20-methyltransferase: cobI (MKD34_11320).
(5) Cobalt-factor III => Cobalt-precorrin 4. S-Adenosyl-L-methionine + Cobalt-factor III + Reduced acceptor <=> S-Adenosyl-L-homocysteine + Cobalt-precorrin 4 + Acceptor (R11580, EC 2.1.1.272). Catalysed by precorrin-3B C17-methyltransferase / cobalt-factor III methyltransferase: cobJ (MKD34_11305).
(6) Cobalt-precorrin 4 => Cobalt-precorrin 5A. Cobalt-precorrin 4 + S-Adenosyl-L-methionine <=> Cobalt-precorrin 5A + S-Adenosyl-L-homocysteine (R05810, EC 2.1.1.271). Catalysed by precorrin-4/cobalt-precorrin-4 C11-methyltransferase: cobM (MKD34_11315).
(7) Cobalt-precorrin 5A => Cobalt-precorrin 5B. Cobalt-precorrin 5A + H2O <=> Cobalt-precorrin 5B + Acetaldehyde (R07772, EC 3.7.1.12). Catalysed by cobalt-precorrin 5A hydrolase: cbiG (MKD34_11310).
(8) Cobalt-precorrin 5B => Cobalt-precorrin 6. Cobalt-precorrin 5B + S-Adenosyl-L-methionine <=> Cobalt-precorrin 6 + S-Adenosyl-L-homocysteine (R07773, EC 2.1.1.195). Catalysed by cobalt-precorrin-5B (C1)-methyltransferase: cbiD (MKD34_11335).
(9) Cobalt-precorrin 6 => Cobalt-dihydro-precorrin 6. Cobalt-precorrin 6 + NADH + H+ <=> Cobalt-dihydro-precorrin 6 + NAD+ (R05812, EC 1.3.1.106). Catalysed by precorrin-6A/cobalt-precorrin-6A reductase: cobK (MKD34_11300).
(10) Cobalt-dihydro-precorrin 6 => Cobalt-precorrin 7. Cobalt-dihydro-precorrin 6 + S-Adenosyl-L-methionine <=> Cobalt-precorrin 7 + S-Adenosyl-L-homocysteine + CO2 (R07774, EC 2.1.1.196). Catalysed by cobalt-precorrin-6B (C15)-methyltransferase: cbiT (MKD34_11325).
(11) Cobalt-precorrin 7 => Cobalt-precorrin 8. Cobalt-precorrin 7 + S-Adenosyl-L-methionine <=> Cobalt-precorrin 8 + S-Adenosyl-L-homocysteine (R07775, EC 2.1.1.289). Catalysed by cobalt-precorrin-7 (C5)-methyltransferase: cbiE (MKD34_11330).
(12) Cobalt-precorrin 8 <=> Cobyrinate (R05814, EC 5.4.99.60). Catalysed by precorrin-8X/cobalt-precorrin-8 methylmutase: MKD34_11340.
(13) Cobyrinate => Cob(II)yrinate a,c diamide. Cobyrinate + 2 L-Glutamine + 2 ATP + 2 H2O <=> Cob(II)yrinate a,c diamide + 2 L-Glutamate + 2 ADP + 2 Orthophosphate (R05815, EC 6.3.5.11). Catalysed by cobyrinic acid a,c-diamide synthase: MKD34_11345.

[Pyrimidine ribonucleotide biosynthesis, UMP => UDP/UTP,CDP/CTP (module M00052, complete in this genome)]
(1) UMP <=> UDP. ATP + UMP <=> ADP + UDP (R00158, EC 2.7.4.22). Catalysed by uridylate kinase: pyrH (MKD34_07415).
(2) UDP <=> UTP. ATP + UDP <=> ADP + UTP (R00156, EC 2.7.4.6). Catalysed by nucleoside-diphosphate kinase: ndk (MKD34_04025).
(3) UTP => CTP. ATP + UTP + Ammonia <=> ADP + Orthophosphate + CTP (R00571, EC 6.3.4.2). Catalysed by CTP synthase: MKD34_10785. Alternatively: ATP + UTP + L-Glutamine + H2O <=> ADP + Orthophosphate + CTP + L-Glutamate (R00573, EC 6.3.4.2). Catalysed by CTP synthase: MKD34_10785.
(4) CTP <=> CDP. ATP + CDP <=> ADP + CTP (R00570, EC 2.7.4.6). Catalysed by nucleoside-diphosphate kinase: ndk.

[Coenzyme A biosynthesis, pantothenate => CoA (module M00120, complete in this genome)]
(1) Pantothenate => D-4'-Phosphopantothenate. ATP + Pantothenate <=> ADP + D-4'-Phosphopantothenate (R03018, EC 2.7.1.33). Catalysed by type III pantothenate kinase: MKD34_07395.
(2) D-4'-Phosphopantothenate => (R)-4'-Phosphopantothenoyl-L-cysteine. CTP + D-4'-Phosphopantothenate + L-Cysteine <=> CMP + Diphosphate + (R)-4'-Phosphopantothenoyl-L-cysteine (R04231, EC 6.3.2.5). Catalysed by phosphopantothenoylcysteine decarboxylase / phosphopantothenate---cysteine ligase: coaBC (MKD34_11600).
(3) (R)-4'-Phosphopantothenoyl-L-cysteine => Pantetheine 4'-phosphate. (R)-4'-Phosphopantothenoyl-L-cysteine <=> Pantetheine 4'-phosphate + CO2 (R03269, EC 4.1.1.36). Catalysed by phosphopantothenoylcysteine decarboxylase / phosphopantothenate---cysteine ligase: coaBC.
(4) Pantetheine 4'-phosphate => Dephospho-CoA. ATP + Pantetheine 4'-phosphate <=> Diphosphate + Dephospho-CoA (R03035, EC 2.7.7.3). Catalysed by pantetheine-phosphate adenylyltransferase: coaD (MKD34_01930).
(5) Dephospho-CoA => CoA. ATP + Dephospho-CoA <=> ADP + CoA (R00130, EC 2.7.1.24). Catalysed by dephospho-CoA kinase: coaE (MKD34_08215).

[Biotin biosynthesis, pimeloyl-ACP/CoA => biotin (module M00123, complete in this genome)]
(1) Pimeloyl-[acyl-carrier protein] => 8-Amino-7-oxononanoate. Pimeloyl-[acyl-carrier protein] + L-Alanine <=> 8-Amino-7-oxononanoate + Acyl-carrier protein + CO2 (R10124, EC 2.3.1.47). Catalysed by 8-amino-7-oxononanoate synthase: MKD34_02280.
(2) New starting compound: Pimeloyl-CoA => 8-Amino-7-oxononanoate. Pimeloyl-CoA + L-Alanine <=> 8-Amino-7-oxononanoate + CoA + CO2 (R03210, EC 2.3.1.47). Catalysed by 8-amino-7-oxononanoate synthase: MKD34_02280.
(3) 8-Amino-7-oxononanoate => 7,8-Diaminononanoate. S-Adenosyl-L-methionine + 8-Amino-7-oxononanoate <=> S-Adenosyl-4-methylthio-2-oxobutanoate + 7,8-Diaminononanoate (R03231, EC 2.6.1.62). Catalysed by adenosylmethionine---8-amino-7-oxononanoate aminotransferase: bioA (MKD34_00140).
(4) 7,8-Diaminononanoate => Dethiobiotin. ATP + 7,8-Diaminononanoate + CO2 <=> ADP + Orthophosphate + Dethiobiotin (R03182, EC 6.3.3.3). Catalysed by dethiobiotin synthetase: bioD (MKD34_01985).
(5) Dethiobiotin => Biotin. Dethiobiotin + Sulfur donor + 2 S-Adenosyl-L-methionine + 2 e- + 2 H+ <=> Biotin + 2 L-Methionine + 2 5'-Deoxyadenosine (R01078, EC 2.8.1.6). Catalysed by biotin synthase: bioB (MKD34_01990), hydE (MKD34_10700).

[Adenine ribonucleotide biosynthesis, IMP => ADP,ATP (module M00049, complete in this genome)]
(1) IMP => N6-(1,2-Dicarboxyethyl)-AMP. GTP + IMP + L-Aspartate <=> GDP + Orthophosphate + N6-(1,2-Dicarboxyethyl)-AMP (R01135, EC 6.3.4.4). Catalysed by adenylosuccinate synthase: MKD34_03195.
(2) N6-(1,2-Dicarboxyethyl)-AMP => AMP. N6-(1,2-Dicarboxyethyl)-AMP <=> Fumarate + AMP (R01083, EC 4.3.2.2). Catalysed by adenylosuccinate lyase: purB (MKD34_02725).
(3) AMP => ADP. ATP + AMP <=> 2 ADP (R00127, EC 2.7.4.3). Catalysed by adenylate kinase: MKD34_08265.
(4) ADP => ATP. ATP + NDP <=> ADP + Nucleoside triphosphate (R00331, EC 2.7.4.6). Catalysed by nucleoside-diphosphate kinase: ndk.

[C1-unit interconversion, prokaryotes (module M00140, complete in this genome)]
(1) Tetrahydrofolate => 5,10-Methylenetetrahydrofolate. 5,10-Methylenetetrahydrofolate + Glycine + H2O <=> Tetrahydrofolate + L-Serine (R00945, EC 2.1.2.1). Catalysed by glycine hydroxymethyltransferase: MKD34_11230.
(2) 5,10-Methylenetetrahydrofolate <=> 5,10-Methenyltetrahydrofolate. 5,10-Methylenetetrahydrofolate + NADP+ <=> 5,10-Methenyltetrahydrofolate + NADPH (R01220, EC 1.5.1.5). Catalysed by methylenetetrahydrofolate dehydrogenase (NADP+) / methenyltetrahydrofolate cyclohydrolase: folD (MKD34_03140).
(3) 5,10-Methenyltetrahydrofolate <=> 10-Formyltetrahydrofolate. 5,10-Methenyltetrahydrofolate + H2O <=> 10-Formyltetrahydrofolate + H+ (R01655, EC 3.5.4.9). Catalysed by methylenetetrahydrofolate dehydrogenase (NADP+) / methenyltetrahydrofolate cyclohydrolase: folD; methenyltetrahydrofolate cyclohydrolase: MKD34_10665.
(4) 10-Formyltetrahydrofolate => Tetrahydrofolate. Tetrahydrofolate + Formate + ATP <=> ADP + Orthophosphate + 10-Formyltetrahydrofolate (R00943, EC 6.3.4.3). Catalysed by formate--tetrahydrofolate ligase: MKD34_06075.

[Cobalamin biosynthesis, cobyrinate a,c-diamide => cobalamin (module M00122, partly present)]
(1) Cob(II)yrinate a,c diamide => Adenosyl cobyrinate a,c diamide. Reaction R12184. No gene is listed for this step.
(2) Adenosyl cobyrinate a,c diamide => Adenosyl cobyrinate hexaamide. Adenosyl cobyrinate a,c diamide + 4 L-Glutamine + 4 ATP + 4 H2O <=> Adenosyl cobyrinate hexaamide + 4 L-Glutamate + 4 Orthophosphate + 4 ADP (R05225, EC 6.3.5.10). Catalysed by adenosylcobyric acid synthase: MKD34_11360.
(3) Adenosyl cobyrinate hexaamide => Adenosyl cobinamide. ATP + Adenosyl cobyrinate hexaamide + (R)-1-Aminopropan-2-ol <=> ADP + Orthophosphate + Adenosyl cobinamide (R07302, EC 6.3.1.10). Catalysed by adenosylcobinamide-phosphate synthase: cbiB (MKD34_11355).
(4) Adenosyl cobinamide => Adenosyl cobinamide phosphate. Adenosyl cobinamide + ATP <=> Adenosyl cobinamide phosphate + ADP (R05221, EC 2.7.1.156). Catalysed by adenosylcobinamide kinase / adenosylcobinamide-phosphate guanylyltransferase: cobU (MKD34_07165). Alternatively: Adenosyl cobinamide + GTP <=> Adenosyl cobinamide phosphate + GDP (R06558, EC 2.7.1.156). Catalysed by adenosylcobinamide kinase / adenosylcobinamide-phosphate guanylyltransferase: cobU.
  Alternative to steps 3-4: Adenosyl cobyrinate hexaamide => Adenosyl cobinamide phosphate. Adenosyl cobyrinate hexaamide + D-1-Aminopropan-2-ol O-phosphate + ATP <=> Adenosyl cobinamide phosphate + ADP + Orthophosphate (R06529, EC 6.3.1.10). Catalysed by adenosylcobinamide-phosphate synthase: cbiB.
(5) Adenosyl cobinamide phosphate => Adenosine-GDP-cobinamide. Adenosyl cobinamide phosphate + GTP <=> Adenosine-GDP-cobinamide + Diphosphate (R05222, EC 2.7.7.62). Catalysed by adenosylcobinamide kinase / adenosylcobinamide-phosphate guanylyltransferase: cobU.
(6) New starting compound: Dimethylbenzimidazole => N1-(5-Phospho-alpha-D-ribosyl)-5,6-dimethylbenzimidazole. Nicotinate D-ribonucleotide + Dimethylbenzimidazole <=> Nicotinate + N1-(5-Phospho-alpha-D-ribosyl)-5,6-dimethylbenzimidazole + H+ (R04148, EC 2.4.2.21). Catalysed by nicotinate-nucleotide--dimethylbenzimidazole phosphoribosyltransferase: cobT (MKD34_07150).
(7) N1-(5-Phospho-alpha-D-ribosyl)-5,6-dimethylbenzimidazole => alpha-Ribazole. N1-(5-Phospho-alpha-D-ribosyl)-5,6-dimethylbenzimidazole + H2O <=> alpha-Ribazole + Orthophosphate (R04594, EC 3.1.3.73). Catalysed by alpha-ribazole phosphatase: MKD34_07155.
(8) Adenosine-GDP-cobinamide + alpha-Ribazole => Cobamide coenzyme. Cobamide coenzyme + GMP <=> Adenosine-GDP-cobinamide + alpha-Ribazole (R05223, EC 2.7.8.26). Catalysed by adenosylcobinamide-GDP ribazoletransferase: cobS (MKD34_07160).

[Riboflavin biosynthesis, plants and bacteria, GTP => riboflavin/FMN/FAD (module M00125, partly present)]
(1) GTP => 2,5-Diamino-6-(5-phospho-D-ribosylamino)pyrimidin-4(3H)-one. GTP + 4 H2O <=> Formate + 2,5-Diamino-6-(5-phospho-D-ribosylamino)pyrimidin-4(3H)-one + 2 Orthophosphate (R00425, EC 3.5.4.25). Catalysed by 3,4-dihydroxy 2-butanone 4-phosphate synthase / GTP cyclohydrolase II: MKD34_06025.
(2) 2,5-Diamino-6-(5-phospho-D-ribosylamino)pyrimidin-4(3H)-one => 5-Amino-6-(5'-phosphoribosylamino)uracil. 2,5-Diamino-6-(5-phospho-D-ribosylamino)pyrimidin-4(3H)-one + H2O <=> 5-Amino-6-(5'-phosphoribosylamino)uracil + Ammonia (R03459, EC 3.5.4.26). Catalysed by diaminohydroxyphosphoribosylaminopyrimidine deaminase / 5-amino-6-(5-phosphoribosylamino)uracil reductase: ribD (MKD34_06015).
(3) 5-Amino-6-(5'-phosphoribosylamino)uracil => 5-Amino-6-(5'-phospho-D-ribitylamino)uracil. 5-Amino-6-(5'-phospho-D-ribitylamino)uracil + NADP+ <=> 5-Amino-6-(5'-phosphoribosylamino)uracil + NADPH + H+ (R03458, EC 1.1.1.193). Catalysed by diaminohydroxyphosphoribosylaminopyrimidine deaminase / 5-amino-6-(5-phosphoribosylamino)uracil reductase: ribD.
(4) 5-Amino-6-(5'-phospho-D-ribitylamino)uracil => 5-Amino-6-(1-D-ribitylamino)uracil. Reaction R07280. No gene is listed for this step.
(5) New starting compound: D-Ribulose 5-phosphate => L-3,4-Dihydroxybutan-2-one 4-phosphate. D-Ribulose 5-phosphate <=> L-3,4-Dihydroxybutan-2-one 4-phosphate + Formate (R07281, EC 4.1.99.12). Catalysed by 3,4-dihydroxy 2-butanone 4-phosphate synthase / GTP cyclohydrolase II: MKD34_06025.
(6) 5-Amino-6-(1-D-ribitylamino)uracil + L-3,4-Dihydroxybutan-2-one 4-phosphate => 6,7-Dimethyl-8-(D-ribityl)lumazine. 5-Amino-6-(1-D-ribitylamino)uracil + L-3,4-Dihydroxybutan-2-one 4-phosphate <=> 6,7-Dimethyl-8-(D-ribityl)lumazine + 2 H2O + Orthophosphate (R04457, EC 2.5.1.78). Catalysed by 6,7-dimethyl-8-ribityllumazine synthase: ribE (MKD34_06010).
(7) 6,7-Dimethyl-8-(D-ribityl)lumazine => Riboflavin. 2 6,7-Dimethyl-8-(D-ribityl)lumazine <=> Riboflavin + 5-Amino-6-(1-D-ribitylamino)uracil (R00066, EC 2.5.1.9). Catalysed by riboflavin synthase: MKD34_06020.
(8) Riboflavin => FMN. ATP + Riboflavin <=> ADP + FMN (R00549, EC 2.7.1.26). Catalysed by riboflavin kinase / FMN adenylyltransferase: MKD34_05520.
(9) FMN => FAD. ATP + FMN <=> Diphosphate + FAD (R00161, EC 2.7.7.2). Catalysed by riboflavin kinase / FMN adenylyltransferase: MKD34_05520.

[Pimeloyl-ACP biosynthesis, BioC-BioH pathway, malonyl-ACP => pimeloyl-ACP (module M00572, partly present)]
(1) Malonyl-[acyl-carrier protein] => Malonyl-[acp] methyl ester. S-Adenosyl-L-methionine + Malonyl-[acyl-carrier protein] <=> S-Adenosyl-L-homocysteine + Malonyl-[acp] methyl ester (R09543, EC 2.1.1.197). Catalysed by malonyl-CoA O-methyltransferase: MKD34_02270.
(2) Malonyl-[acp] methyl ester => 3-Ketoglutaryl-[acp] methyl ester. Malonyl-[acp] methyl ester + Malonyl-[acyl-carrier protein] <=> 3-Ketoglutaryl-[acp] methyl ester + CO2 + Acyl-carrier protein (R10115, EC 2.3.1.179). Catalysed by 3-oxoacyl-[acyl-carrier-protein] synthase II: fabF (MKD34_01910).
(3) 3-Ketoglutaryl-[acp] methyl ester => 3-Hydroxyglutaryl-[acp] methyl ester. 3-Ketoglutaryl-[acp] methyl ester + NADPH + H+ <=> 3-Hydroxyglutaryl-[acp] methyl ester + NADP+ (R10116, EC 1.1.1.100). Catalysed by 3-oxoacyl-[acyl-carrier protein] reductase: fabG (MKD34_02905), MKD34_13640.
(4) 3-Hydroxyglutaryl-[acp] methyl ester => Enoylglutaryl-[acp] methyl ester. 3-Hydroxyglutaryl-[acp] methyl ester <=> Enoylglutaryl-[acp] methyl ester + H2O (R10117, EC 4.2.1.59). Catalysed by 3-hydroxyacyl-[acyl-carrier-protein] dehydratase: fabZ (MKD34_05400).
(5) Enoylglutaryl-[acp] methyl ester => Glutaryl-[acp] methyl ester. Reaction R10118. No gene is listed for this step.
(6) Glutaryl-[acp] methyl ester => 3-Ketopimeloyl-[acp] methyl ester. Glutaryl-[acp] methyl ester + Malonyl-[acyl-carrier protein] <=> 3-Ketopimeloyl-[acp] methyl ester + CO2 + Acyl-carrier protein (R10119, EC 2.3.1.179). Catalysed by 3-oxoacyl-[acyl-carrier-protein] synthase II: fabF.
(7) 3-Ketopimeloyl-[acp] methyl ester => 3-Hydroxypimeloyl-[acp] methyl ester. 3-Ketopimeloyl-[acp] methyl ester + NADPH + H+ <=> 3-Hydroxypimeloyl-[acp] methyl ester + NADP+ (R10120, EC 1.1.1.100). Catalysed by 3-oxoacyl-[acyl-carrier protein] reductase: fabG, MKD34_13640.
(8) 3-Hydroxypimeloyl-[acp] methyl ester => Enoylpimeloyl-[acp] methyl ester. 3-Hydroxypimeloyl-[acp] methyl ester <=> Enoylpimeloyl-[acp] methyl ester + H2O (R10121, EC 4.2.1.59). Catalysed by 3-hydroxyacyl-[acyl-carrier-protein] dehydratase: fabZ.
(9) Enoylpimeloyl-[acp] methyl ester => Pimeloyl-[acyl-carrier protein] methyl ester. Reaction R10122. No gene is listed for this step.
(10) Pimeloyl-[acyl-carrier protein] methyl ester => Pimeloyl-[acyl-carrier protein]. Pimeloyl-[acyl-carrier protein] methyl ester + H2O <=> Pimeloyl-[acyl-carrier protein] + Methanol (R09725, EC 3.1.1.85). Catalysed by pimeloyl-[acyl-carrier protein] methyl ester esterase: MKD34_02275.

[Tetrahydrofolate biosynthesis, GTP => THF (module M00126, partly present)]
(1) GTP => Formamidopyrimidine nucleoside triphosphate. GTP + H2O <=> Formamidopyrimidine nucleoside triphosphate (R00428, EC 3.5.4.16). Catalysed by GTP cyclohydrolase IA: folE (MKD34_07020).
(2) Formamidopyrimidine nucleoside triphosphate => 2,5-Diaminopyrimidine nucleoside triphosphate. Formamidopyrimidine nucleoside triphosphate + H2O <=> 2,5-Diaminopyrimidine nucleoside triphosphate + Formate (R05046, EC 3.5.4.16). Catalysed by GTP cyclohydrolase IA: folE.
(3) 2,5-Diaminopyrimidine nucleoside triphosphate <=> 2,5-Diamino-6-(5'-triphosphoryl-3',4'-trihydroxy-2'-oxopentyl)-amino-4-oxopyrimidine (R05048, EC 3.5.4.16). Catalysed by GTP cyclohydrolase IA: folE.
(4) 2,5-Diamino-6-(5'-triphosphoryl-3',4'-trihydroxy-2'-oxopentyl)-amino-4-oxopyrimidine => 7,8-Dihydroneopterin 3'-triphosphate. 7,8-Dihydroneopterin 3'-triphosphate + H2O <=> 2,5-Diamino-6-(5'-triphosphoryl-3',4'-trihydroxy-2'-oxopentyl)-amino-4-oxopyrimidine (R04639, EC 3.5.4.16). Catalysed by GTP cyclohydrolase IA: folE.
(5) 7,8-Dihydroneopterin 3'-triphosphate => Dihydroneopterin phosphate. Reaction R04638. No gene is listed for this step.
(6) Dihydroneopterin phosphate => 7,8-Dihydroneopterin. Reaction R04621. No gene is listed for this step.
  Alternative to steps 5-6: 7,8-Dihydroneopterin 3'-triphosphate => 7,8-Dihydroneopterin. 7,8-Dihydroneopterin 3'-triphosphate + 3 H2O <=> 7,8-Dihydroneopterin + 3 Orthophosphate (R04620, EC 3.1.3.1). Catalysed by alkaline phosphatase: MKD34_04720.
(7) 7,8-Dihydroneopterin => 6-(Hydroxymethyl)-7,8-dihydropterin. 7,8-Dihydroneopterin <=> Glycolaldehyde + 6-(Hydroxymethyl)-7,8-dihydropterin (R03504, EC 4.1.2.25). Catalysed by dihydroneopterin aldolase / 2-amino-4-hydroxy-6-hydroxymethyldihydropteridine diphosphokinase: folK (MKD34_07025).
(8) 6-(Hydroxymethyl)-7,8-dihydropterin => 6-Hydroxymethyl-7,8-dihydropterin diphosphate. ATP + 6-(Hydroxymethyl)-7,8-dihydropterin <=> AMP + 6-Hydroxymethyl-7,8-dihydropterin diphosphate (R03503, EC 2.7.6.3). Catalysed by dihydroneopterin aldolase / 2-amino-4-hydroxy-6-hydroxymethyldihydropteridine diphosphokinase: folK.
(9) From the product of step 7: 6-(Hydroxymethyl)-7,8-dihydropterin => Dihydropteroate. 6-(Hydroxymethyl)-7,8-dihydropterin + 4-Aminobenzoate <=> Dihydropteroate + H2O (R03066, EC 2.5.1.15). Catalysed by dihydropteroate synthase: folP (MKD34_07030).
(10) From the product of step 8: 6-Hydroxymethyl-7,8-dihydropterin diphosphate => Dihydropteroate. 6-Hydroxymethyl-7,8-dihydropterin diphosphate + 4-Aminobenzoate <=> Diphosphate + Dihydropteroate (R03067, EC 2.5.1.15). Catalysed by dihydropteroate synthase: folP.
(11) Dihydropteroate => Dihydrofolate. ATP + Dihydropteroate + L-Glutamate <=> ADP + Orthophosphate + Dihydrofolate (R02237, EC 6.3.2.12, 6.3.2.17). Catalysed by dihydrofolate synthase / folylpolyglutamate synthase: MKD34_06815.
(12) Dihydrofolate <=> Tetrahydrofolate. Tetrahydrofolate + NAD+ <=> Dihydrofolate + NADH + H+ (R00936, EC 1.5.1.3). Catalysed by dihydrofolate reductase: MKD34_03320. Alternatively: Tetrahydrofolate + NADP+ <=> Dihydrofolate + NADPH + H+ (R00939, EC 1.5.1.3). Catalysed by dihydrofolate reductase: MKD34_03320.

[Siroheme biosynthesis, glutamyl-tRNA => siroheme (module M00846, partly present)]
(1) L-Glutamyl-tRNA(Glu) => (S)-4-Amino-5-oxopentanoate. L-Glutamyl-tRNA(Glu) + NADPH + H+ <=> (S)-4-Amino-5-oxopentanoate + tRNA(Glu) + NADP+ (R04109, EC 1.2.1.70). Catalysed by glutamyl-tRNA reductase: hemA (MKD34_02135).
(2) (S)-4-Amino-5-oxopentanoate => 5-Aminolevulinate. 5-Aminolevulinate <=> (S)-4-Amino-5-oxopentanoate (R02272, EC 5.4.3.8). Catalysed by glutamate-1-semialdehyde 2,1-aminomutase: hemL (MKD34_02155).
(3) 5-Aminolevulinate => Porphobilinogen. 2 5-Aminolevulinate <=> Porphobilinogen + 2 H2O (R00036, EC 4.2.1.24). Catalysed by porphobilinogen synthase: hemB (MKD34_02150).
(4) Porphobilinogen => Hydroxymethylbilane. 4 Porphobilinogen + H2O <=> Hydroxymethylbilane + 4 Ammonia (R00084, EC 2.5.1.61). Catalysed by hydroxymethylbilane synthase: hemC (MKD34_02140).
(5) Hydroxymethylbilane => Uroporphyrinogen III. Hydroxymethylbilane <=> Uroporphyrinogen III + H2O (R03165, EC 4.2.1.75). Catalysed by uroporphyrinogen III methyltransferase / synthase: cobA.
(6) Uroporphyrinogen III => Precorrin 2. Reaction R03194 (cobA), as in step 1 of module M00924.
(7) Precorrin 2 => Sirohydrochlorin. Reaction R03947 (MKD34_02160), as in step 2 of module M00924.
(8) Sirohydrochlorin => Siroheme. Reaction R02864. No gene is listed for this step.

[Cobalamin biosynthesis, aerobic, uroporphyrinogen III => precorrin 2 => cobyrinate a,c-diamide (module M00925, partly present)]
(1) Uroporphyrinogen III => Precorrin 2. Reaction R03194 (cobA), as in step 1 of module M00924.
(2) Precorrin 2 => Precorrin 3A. S-Adenosyl-L-methionine + Precorrin 2 <=> S-Adenosyl-L-homocysteine + Precorrin 3A + H+ (R03948, EC 2.1.1.130). Catalysed by precorrin-2/cobalt-factor-2 C20-methyltransferase: cobI.
(3) Precorrin 3A => Precorrin 3B. Reaction R05217. No gene is listed for this step.
(4) Precorrin 3B => Precorrin 4. S-Adenosyl-L-methionine + Precorrin 3B <=> S-Adenosyl-L-homocysteine + Precorrin 4 (R05180, EC 2.1.1.131). Catalysed by precorrin-3B C17-methyltransferase / cobalt-factor III methyltransferase: cobJ.
(5) Precorrin 4 => Precorrin 5. S-Adenosyl-L-methionine + Precorrin 4 <=> S-Adenosyl-L-homocysteine + Precorrin 5 (R05181, EC 2.1.1.133). Catalysed by precorrin-4/cobalt-precorrin-4 C11-methyltransferase: cobM.
(6) Precorrin 5 => Precorrin 6X. Reaction R05219. No gene is listed for this step.
(7) Precorrin 6X => Precorrin 6Y. Precorrin 6Y + NADP+ <=> Precorrin 6X + NADPH + H+ (R05150, EC 1.3.1.54). Catalysed by precorrin-6A/cobalt-precorrin-6A reductase: cobK.
(8) Precorrin 6Y => Precorrin 8X. Reaction R05149. No gene is listed for this step.
(9) Precorrin 8X <=> Hydrogenobyrinate (R05177, EC 5.4.99.61). Catalysed by precorrin-8X/cobalt-precorrin-8 methylmutase: MKD34_11340.
(10) Hydrogenobyrinate => Hydrogenobyrinate a,c diamide. Hydrogenobyrinate + 2 L-Glutamine + 2 ATP + 2 H2O <=> Hydrogenobyrinate a,c diamide + 2 Orthophosphate + 2 L-Glutamate + 2 ADP (R05224, EC 6.3.5.9). Catalysed by cobyrinic acid a,c-diamide synthase: MKD34_11345.
(11) Hydrogenobyrinate a,c diamide => Cob(II)yrinate a,c diamide. Reaction R05227. No gene is listed for this step.

[De novo pyrimidine biosynthesis, glutamine (+ PRPP) => UMP (module M00051, partly present)]
(1) L-Glutamine => Carbamoyl phosphate. 2 ATP + L-Glutamine + HCO3- + H2O <=> 2 ADP + Orthophosphate + L-Glutamate + Carbamoyl phosphate (R00575, EC 6.3.5.5). Catalysed by carbamoyl-phosphate synthase large subunit: carB (MKD34_06715); carbamoyl-phosphate synthase small subunit: MKD34_06720.
(2) Carbamoyl phosphate => N-Carbamoyl-L-aspartate. Carbamoyl phosphate + L-Aspartate <=> Orthophosphate + N-Carbamoyl-L-aspartate (R01397, EC 2.1.3.2). Catalysed by aspartate carbamoyltransferase catalytic subunit: pyrB (MKD34_06665).
(3) N-Carbamoyl-L-aspartate => (S)-Dihydroorotate. (S)-Dihydroorotate + H2O <=> N-Carbamoyl-L-aspartate (R01993, EC 3.5.2.3). Catalysed by dihydroorotase: MKD34_06645.
(4) (S)-Dihydroorotate => Orotate. (S)-Dihydroorotate + NAD+ <=> Orotate + H+ + NADH (R01869, EC 1.3.1.14). Catalysed by dihydroorotate dehydrogenase electron transfer subunit: MKD34_06660; dihydroorotate dehydrogenase (NAD+) catalytic subunit: MKD34_06655.
(5) Orotate + 5-Phospho-alpha-D-ribose 1-diphosphate => Orotidine 5'-phosphate. Orotidine 5'-phosphate + Diphosphate <=> Orotate + 5-Phospho-alpha-D-ribose 1-diphosphate (R01870, EC 2.4.2.10). Catalysed by orotate phosphoribosyltransferase: pyrE (MKD34_06640).
(6) Orotidine 5'-phosphate => UMP. Orotidine 5'-phosphate <=> UMP + CO2 (R00965, EC 4.1.1.23). Catalysed by orotidine-5'-phosphate decarboxylase: pyrF (MKD34_06650).

[Thiamine biosynthesis, prokaryotes, AIR (+ DXP/tyrosine) => TMP/TPP (module M00127, partly present)]
(1) Sulfur-carrier protein => Adenylyl-[sulfur-carrier protein]. Sulfur-carrier protein + ATP <=> Adenylyl-[sulfur-carrier protein] + Diphosphate (R07459, EC 2.7.7.73). Catalysed by sulfur carrier protein ThiS adenylyltransferase: thiF (MKD34_11460).
(2) Adenylyl-[sulfur-carrier protein] => Thiocarboxy-[sulfur-carrier protein]. Reaction R07461. No gene is listed for this step.
(3) New starting compound: L-Tyrosine => Iminoglycine. L-Tyrosine + S-Adenosyl-L-methionine + Reduced acceptor <=> Iminoglycine + 4-Cresol + 5'-Deoxyadenosine + L-Methionine + Acceptor (R10246, EC 4.1.99.19). Catalysed by 2-iminoacetate synthase: hydG (MKD34_10695), thiH (MKD34_11455).
(4) 1-Deoxy-D-xylulose 5-phosphate + Iminoglycine + Thiocarboxy-[sulfur-carrier protein] => 2-[(2R,5Z)-2-Carboxy-4-methylthiazol-5(2H)-ylidene]ethyl phosphate. 1-Deoxy-D-xylulose 5-phosphate + Iminoglycine + Thiocarboxy-[sulfur-carrier protein] <=> 2-[(2R,5Z)-2-Carboxy-4-methylthiazol-5(2H)-ylidene]ethyl phosphate + Sulfur-carrier protein + 2 H2O (R10247, EC 2.8.1.10). Catalysed by thiazole synthase: MKD34_11450.
(5) 2-[(2R,5Z)-2-Carboxy-4-methylthiazol-5(2H)-ylidene]ethyl phosphate => 2-(2-Carboxy-4-methylthiazol-5-yl)ethyl phosphate. Reaction R09977. No gene is listed for this step.
(6) New starting compound: Aminoimidazole ribotide => 4-Amino-2-methyl-5-(phosphooxymethyl)pyrimidine. Reaction R03472. No gene is listed for this step.
(7) 4-Amino-2-methyl-5-(phosphooxymethyl)pyrimidine => 4-Amino-5-hydroxymethyl-2-methylpyrimidine diphosphate. ATP + 4-Amino-2-methyl-5-(phosphooxymethyl)pyrimidine <=> ADP + 4-Amino-5-hydroxymethyl-2-methylpyrimidine diphosphate (R04509, EC 2.7.4.7). Catalysed by hydroxymethylpyrimidine/phosphomethylpyrimidine kinase: thiD (MKD34_11215).
(8) 4-Amino-5-hydroxymethyl-2-methylpyrimidine diphosphate + 2-(2-Carboxy-4-methylthiazol-5-yl)ethyl phosphate => Thiamin monophosphate. 4-Amino-5-hydroxymethyl-2-methylpyrimidine diphosphate + 2-(2-Carboxy-4-methylthiazol-5-yl)ethyl phosphate <=> Thiamin monophosphate + Diphosphate + CO2 (R10712, EC 2.5.1.3). Catalysed by thiamine-phosphate pyrophosphorylase: thiE (MKD34_11465).
(9) Thiamin monophosphate => Thiamin diphosphate. Reaction R00617. No gene is listed for this step.

[Molybdenum cofactor biosynthesis, GTP => molybdenum cofactor (module M00880, partly present)]
(1) GTP => (8S)-3',8-Cyclo-7,8-dihydroguanosine 5'-triphosphate. GTP + S-Adenosyl-L-methionine + Reduced acceptor <=> (8S)-3',8-Cyclo-7,8-dihydroguanosine 5'-triphosphate + 5'-Deoxyadenosine + L-Methionine + Acceptor (R09394, EC 4.1.99.22). Catalysed by GTP 3',8-cyclase: moaA (MKD34_10905).
(2) (8S)-3',8-Cyclo-7,8-dihydroguanosine 5'-triphosphate => Precursor Z. (8S)-3',8-Cyclo-7,8-dihydroguanosine 5'-triphosphate + H2O <=> Precursor Z + Diphosphate (R11372, EC 4.6.1.17). Catalysed by cyclic pyranopterin monophosphate synthase: moaC (MKD34_08410).
(3) Precursor Z => Molybdopterin. Reaction R09395. No gene is listed for this step.
(4) Molybdopterin => Adenylated molybdopterin. ATP + Molybdopterin <=> Diphosphate + Adenylated molybdopterin (R09726, EC 2.7.7.75). Catalysed by molybdopterin adenylyltransferase: MKD34_04475.
(5) Adenylated molybdopterin => Molybdoenzyme molybdenum cofactor. Adenylated molybdopterin + Molybdate <=> Molybdoenzyme molybdenum cofactor + AMP + H2O (R09735, EC 2.10.1.1). Catalysed by molybdopterin molybdotransferase: MKD34_10815, MKD34_10820, MKD34_11115.

[Further reactions]
  L-Glutamate => L-Glutamyl-tRNA(Glu). tRNA(Glu) + L-Glutamate + ATP <=> L-Glutamyl-tRNA(Glu) + Diphosphate + AMP (R05578, EC 6.1.1.17). Catalysed by glutamyl-tRNA synthetase: gltX (MKD34_02840).
  Nicotinate D-ribonucleotide => Deamino-NAD+. ATP + Nicotinate D-ribonucleotide <=> Diphosphate + Deamino-NAD+ (R03005, EC 2.7.7.18). Catalysed by nicotinate-nucleotide adenylyltransferase: nadD (MKD34_05345).
  Deamino-NAD+ => NAD+. ATP + Deamino-NAD+ + Ammonia <=> AMP + Diphosphate + NAD+ (R00189, EC 6.3.1.5). Catalysed by NAD+ synthase: MKD34_07925.
  D-Fructose 6-phosphate => D-Mannose 6-phosphate. D-Mannose 6-phosphate <=> D-Fructose 6-phosphate (R00772, EC 5.3.1.8). Catalysed by mannose-6-phosphate isomerase: MKD34_01580.
  D-Glucose 1-phosphate => UDP-glucose. UTP + D-Glucose 1-phosphate <=> Diphosphate + UDP-glucose (R00289, EC 2.7.7.9). Catalysed by UTP--glucose-1-phosphate uridylyltransferase: galU (MKD34_00885), galU (MKD34_06580).
  UDP-glucose => UDP-glucuronate. UDP-glucose + H2O + 2 NAD+ <=> UDP-glucuronate + 2 NADH + 2 H+ (R00286, EC 1.1.1.22). Catalysed by UDPglucose 6-dehydrogenase: MKD34_11245.
  2-Dehydropantoate => (R)-Pantoate. (R)-Pantoate + NADP+ <=> 2-Dehydropantoate + NADPH + H+ (R02472, EC 1.1.1.169). Catalysed by 2-dehydropantoate 2-reductase: MKD34_12965.
  Thiamin monophosphate => Thiamine. Thiamin monophosphate + H2O <=> Thiamine + Orthophosphate (R02135, EC 3.1.3.1). Catalysed by alkaline phosphatase: MKD34_04720.
  Thiamine => Thiamin diphosphate. ATP + Thiamine <=> AMP + Thiamin diphosphate (R00619, EC 2.7.6.2). Catalysed by thiamine pyrophosphokinase: MKD34_06545.
  (2R)-O-Phospho-3-sulfolactate => (2R)-3-Sulfolactate. (2R)-O-Phospho-3-sulfolactate + H2O <=> (2R)-3-Sulfolactate + Orthophosphate (R05789, EC 3.1.3.71). Catalysed by 2-phosphosulfolactate phosphatase: MKD34_10745.
  L-Valine <=> 3-Methyl-2-oxobutanoic acid. L-Valine + 2-Oxoglutarate <=> 3-Methyl-2-oxobutanoic acid + L-Glutamate (R01214, EC 2.6.1.42). Catalysed by branched-chain amino acid aminotransferase: MKD34_05715.
  3-Aminopropanal => beta-Alanine. 3-Aminopropanal + NAD+ + H2O <=> beta-Alanine + NADH + H+ (R00904, EC 1.2.1.3). Catalysed by aldehyde dehydrogenase (NAD+): MKD34_10205.
  8-Amino-7-(carboxyamino)nonanoate => Dethiobiotin. 8-Amino-7-(carboxyamino)nonanoate + ATP <=> Dethiobiotin + ADP + Orthophosphate (R12934, EC 6.3.3.3). Catalysed by dethiobiotin synthetase: bioD.
  GTP => 7,8-Dihydroneopterin 3'-triphosphate. GTP + H2O <=> 7,8-Dihydroneopterin 3'-triphosphate + Formate (R00424, EC 3.5.4.16). Catalysed by GTP cyclohydrolase IA: folE.
  4-Methyl-5-(2-phosphooxyethyl)thiazole + 4-Amino-5-hydroxymethyl-2-methylpyrimidine diphosphate => Thiamin monophosphate. 4-Amino-5-hydroxymethyl-2-methylpyrimidine diphosphate + 4-Methyl-5-(2-phosphooxyethyl)thiazole <=> Diphosphate + Thiamin monophosphate (R03223, EC 2.5.1.3). Catalysed by thiamine-phosphate pyrophosphorylase: thiE.
  NAD+ => NADP+. ATP + NAD+ <=> ADP + NADP+ (R00104, EC 2.7.1.23). Catalysed by NAD+ kinase: MKD34_07720.
  6-Hydroxymethyl-7,8-dihydropterin diphosphate => N-[(7,8-Dihydropterin-6-yl)methyl]-4-(beta-D-ribofuranosyl)aniline 5'-phosphate. 6-Hydroxymethyl-7,8-dihydropterin diphosphate + 4-(beta-D-Ribofuranosyl)aniline 5'-phosphate <=> N-[(7,8-Dihydropterin-6-yl)methyl]-4-(beta-D-ribofuranosyl)aniline 5'-phosphate + Diphosphate (R10339, EC 2.5.1.105). Catalysed by 7,8-dihydropterin-6-yl-methyl-4-(beta-D-ribofuranosyl)aminobenzene 5'-phosphate synthase: MKD34_06330.
  Dihydrofolate <=> Folate. Dihydrofolate + NAD+ <=> Folate + NADH + H+ (R02235, EC 1.5.1.3). Catalysed by dihydrofolate reductase: MKD34_03320.
  Folate => Tetrahydrofolate. Tetrahydrofolate + 2 NAD+ <=> Folate + 2 NADH + 2 H+ (R00937, EC 1.5.1.3). Catalysed by dihydrofolate reductase: MKD34_03320.
  Tetrahydrofolate <=> THF-L-glutamate. ATP + Tetrahydrofolate + L-Glutamate <=> ADP + Orthophosphate + THF-L-glutamate (R00942, EC 6.3.2.17). Catalysed by dihydrofolate synthase / folylpolyglutamate synthase: MKD34_06815.
  Folate => Tetrahydrofolate. Tetrahydrofolate + 2 NADP+ <=> Folate + 2 NADPH + 2 H+ (R00940, EC 1.5.1.3). Catalysed by dihydrofolate reductase: MKD34_03320.
  Dihydrofolate <=> Folate. Dihydrofolate + NADP+ <=> Folate + NADPH + H+ (R02236, EC 1.5.1.3). Catalysed by dihydrofolate reductase: MKD34_03320.
  UDP-glucuronate <=> UDP-D-galacturonate (R01385, EC 5.1.3.6). Catalysed by UDP-glucuronate 4-epimerase: MKD34_11250.
  Thiamine => 5-(2-Hydroxyethyl)-4-methylthiazole + 4-Amino-5-hydroxymethyl-2-methylpyrimidine. Thiamine + H2O <=> 4-Amino-5-hydroxymethyl-2-methylpyrimidine + 5-(2-Hydroxyethyl)-4-methylthiazole + H+ (R02133, EC 3.5.99.2). Catalysed by thiaminase (transcriptional activator TenA): tenA (MKD34_05540).
  4-Amino-5-hydroxymethyl-2-methylpyrimidine => 4-Amino-2-methyl-5-(phosphooxymethyl)pyrimidine. ATP + 4-Amino-5-hydroxymethyl-2-methylpyrimidine <=> ADP + 4-Amino-2-methyl-5-(phosphooxymethyl)pyrimidine (R03471, EC 2.7.1.49). Catalysed by hydroxymethylpyrimidine/phosphomethylpyrimidine kinase: thiD.
  5-(2-Hydroxyethyl)-4-methylthiazole => 4-Methyl-5-(2-phosphooxyethyl)thiazole. ATP + 5-(2-Hydroxyethyl)-4-methylthiazole <=> ADP + 4-Methyl-5-(2-phosphooxyethyl)thiazole (R04448, EC 2.7.1.50). Catalysed by hydroxyethylthiazole kinase: thiM (MKD34_11210).
  L-Methionine => S-Adenosyl-L-methionine. Orthophosphate + Diphosphate + S-Adenosyl-L-methionine <=> ATP + L-Methionine + H2O (R00177, EC 2.5.1.6). Catalysed by S-adenosylmethionine synthetase: metK (MKD34_06970).
  Nicotinamide => Nicotinate. Nicotinamide + H2O <=> Nicotinate + Ammonia (R01268, EC 3.5.1.19). Catalysed by nicotinamidase/pyrazinamidase: pncA (MKD34_10770).
  Nicotinate => Nicotinate D-ribonucleotide. Nicotinate D-ribonucleotide + Diphosphate + ADP + Orthophosphate <=> Nicotinate + 5-Phospho-alpha-D-ribose 1-diphosphate + ATP + H2O + H+ (R01724, EC 6.3.4.21). Catalysed by nicotinate phosphoribosyltransferase: MKD34_05475.
  Cob(I)alamin => Cobamide coenzyme. ATP + Cob(I)alamin <=> Triphosphate + Cobamide coenzyme (R01492, EC 2.5.1.154). Catalysed by ethanolamine utilization cobalamin adenosyltransferase: MKD34_10055.
  L-Cysteine => [Enzyme]-S-sulfanylcysteine. [Enzyme]-cysteine + L-Cysteine <=> [Enzyme]-S-sulfanylcysteine + L-Alanine (R07460, EC 2.8.1.7). Catalysed by cysteine desulfurase: MKD34_08465.
  7,8-Dihydrobiopterin => Tetrahydrobiopterin. Tetrahydrobiopterin + NADP+ <=> 7,8-Dihydrobiopterin + NADPH + H+ (R11765, EC 1.5.1.3). Catalysed by dihydrofolate reductase: MKD34_03320.
  THF-polyglutamate <=> THF-polyglutamate. ATP + THF-polyglutamate(n) + L-Glutamate <=> ADP + Orthophosphate + THF-polyglutamate(n+1) (R04241, EC 6.3.2.17). Catalysed by dihydrofolate synthase / folylpolyglutamate synthase: MKD34_06815.

[Modules complete in this genome]
  Adenine ribonucleotide biosynthesis, IMP => ADP,ATP (M00049)
  Pyrimidine ribonucleotide biosynthesis, UMP => UDP/UTP,CDP/CTP (M00052)
  C1-unit interconversion, prokaryotes (M00140)
  Coenzyme A biosynthesis, pantothenate => CoA (M00120)
  Biotin biosynthesis, pimeloyl-ACP/CoA => biotin (M00123)
  Cobalamin biosynthesis, anaerobic, uroporphyrinogen III => sirohydrochlorin => cobyrinate a,c-diamide (M00924)
